Tryptophan metabolism - Rhizobium leguminosarum bv. trifolii WSM1325
KEGG pathway rlg00380
Organism: Rhizobium leguminosarum bv. trifolii WSM1325 (Prokaryotes > Bacteria > Alphaproteobacteria > Rhizobium)
Genes are placed on KEGG's reference pathway by orthology. The organism may not use every step.
Class: Metabolism > Amino acid metabolism

Reactions
L-Formylkynurenine => L-Kynurenine. L-Formylkynurenine + H2O <=> Formate + L-Kynurenine (R01959, EC 3.5.1.9). Catalysed by arylformamidase: Rleg_5000.
3-Hydroxyanthranilate => Cinnavalininate. 2 3-Hydroxyanthranilate + 4 Oxygen <=> Cinnavalininate + 2 Superoxide + 2 Hydrogen peroxide + 2 H+ (R02670, EC 1.11.1.21, 1.11.1.6). Catalysed by catalase: Rleg_1662; catalase-peroxidase: Rleg_4726.
Indole-3-acetaldehyde => Indole-3-acetate. Indole-3-acetaldehyde + NAD+ + H2O <=> Indole-3-acetate + NADH + H+ (R02678, EC 1.2.1.3). Catalysed by aldehyde dehydrogenase (NAD+): Rleg_2281, Rleg_5026.
(Indol-3-yl)acetamide => Indole-3-acetate. (Indol-3-yl)acetamide + H2O <=> Indole-3-acetate + Ammonia (R03096, EC 3.5.1.4). Catalysed by amidase: Rleg_6180, Rleg_6652, Rleg_6200.
3-Indoleacetonitrile => Indole-3-acetate. 3-Indoleacetonitrile + 2 H2O <=> Indole-3-acetate + Ammonia (R03093, EC 3.5.5.1). Catalysed by nitrilase: Rleg_0020.
3-Indoleacetonitrile => (Indol-3-yl)acetamide. (Indol-3-yl)acetamide <=> 3-Indoleacetonitrile + H2O (R04020, EC 4.2.1.84). Catalysed by nitrile hydratase subunit alpha: Rleg_2785, Rleg_6981; nitrile hydratase subunit beta: Rleg_6980, Rleg_2784.
Formylanthranilate => Anthranilate. Formylanthranilate + H2O <=> Formate + Anthranilate (R00988, EC 3.5.1.9). Catalysed by arylformamidase: Rleg_5000.
3-Hydroxykynurenamine => 4,8-Dihydroxyquinoline. 3-Hydroxykynurenamine + Oxygen <=> 4,8-Dihydroxyquinoline + Ammonia + Hydrogen peroxide (R04907, EC 1.4.3.4). Catalysed by monoamine oxidase: Rleg_5306, Rleg_6595.
2-Oxoadipate => Glutaryl-CoA. 2-Oxoadipate + CoA + NAD+ <=> Glutaryl-CoA + CO2 + NADH + H+ (R01933, EC 1.2.1.-). Catalysed by dihydrolipoyl dehydrogenase: Rleg_1801, Rleg_3964, Rleg_6500; 2-oxoglutarate dehydrogenase E2 component (dihydrolipoamide succinyltransferase): Rleg_3968.
Glutaryl-CoA => Crotonoyl-CoA. Glutaryl-CoA + Electron-transferring flavoprotein <=> Crotonoyl-CoA + Reduced electron-transferring flavoprotein + CO2 (R02488, EC 1.3.8.6). Catalysed by glutaryl-CoA dehydrogenase: Rleg_6742.
Crotonoyl-CoA => (S)-3-Hydroxybutanoyl-CoA. (S)-3-Hydroxybutanoyl-CoA <=> Crotonoyl-CoA + H2O (R03026, EC 4.2.1.17). Catalysed by enoyl-CoA hydratase: Rleg_4640; 3-hydroxyacyl-CoA dehydrogenase / enoyl-CoA hydratase / 3-hydroxybutyryl-CoA epimerase: Rleg_0244.
(S)-3-Hydroxybutanoyl-CoA => Acetoacetyl-CoA. (S)-3-Hydroxybutanoyl-CoA + NAD+ <=> Acetoacetyl-CoA + NADH + H+ (R01975, EC 1.1.1.35). Catalysed by 3-hydroxyacyl-CoA dehydrogenase / enoyl-CoA hydratase / 3-hydroxybutyryl-CoA epimerase: Rleg_0244.
Acetoacetyl-CoA => Acetyl-CoA. 2 Acetyl-CoA <=> CoA + Acetoacetyl-CoA (R00238, EC 2.3.1.9). Catalysed by acetyl-CoA C-acetyltransferase: Rleg_0242, Rleg_4150, Rleg_6505, Rleg_4736.
5-Hydroxy-N-formylkynurenine => 5-Hydroxykynurenine. 5-Hydroxy-N-formylkynurenine + H2O <=> 5-Hydroxykynurenine + Formate (R04911, EC 3.5.1.9). Catalysed by arylformamidase: Rleg_5000.
5-Hydroxykynurenamine => 4,6-Dihydroxyquinoline. 5-Hydroxykynurenamine + H2O + Oxygen <=> 4,6-Dihydroxyquinoline + Ammonia + Hydrogen peroxide + H2O (R04908, EC 1.4.3.4). Catalysed by monoamine oxidase: Rleg_5306, Rleg_6595.
Serotonin => 5-Hydroxyindoleacetaldehyde. Serotonin + H2O + Oxygen <=> 5-Hydroxyindoleacetaldehyde + Ammonia + Hydrogen peroxide (R02908, EC 1.4.3.4). Catalysed by monoamine oxidase: Rleg_5306, Rleg_6595.
5-Hydroxyindoleacetaldehyde => 5-Hydroxyindoleacetate. 5-Hydroxyindoleacetaldehyde + NAD+ + H2O <=> 5-Hydroxyindoleacetate + H+ + NADH (R04903, EC 1.2.1.3). Catalysed by aldehyde dehydrogenase (NAD+): Rleg_2281, Rleg_5026.
Tryptamine => Indole-3-acetaldehyde. Tryptamine + H2O + Oxygen <=> Indole-3-acetaldehyde + Ammonia + Hydrogen peroxide (R02173, EC 1.4.3.4). Catalysed by monoamine oxidase: Rleg_5306, Rleg_6595.
